Gut microbiome atlas model msp_0301: Cysteine and methionine metabolism
Organism: Faecalibacterium prausnitzii 1 (metagenomic species pangenome msp_0301)
27 reactions.
The model file names no subsystems; reactions are grouped by the subsystem or pathway that their identifiers have in BiGG, VMH, KEGG or MetaCyc, so a group may be only a fragment of its pathway.

- Acetyl-CoA + L-Serine → CoA + O-Acetyl-L-serine in the cytosol. serine O-acetyltransferase (EC 2.3.1.30), no gene assigned.
- H2S + O-Acetyl-L-serine → Acetate + H+ + L-Cysteine in the cytosol. O3-Acetyl-L-serine acetate-lyase (adding hydrogen sulfide) (EC 2.5.1.47, 2.5.1.65, 4.2.99.8), no gene assigned.
- L-Cysteine + O-Acetyl-L-homoserine ⇌ Acetate + Cystathionine in the cytosol. O-Acetyl-L-homoserine succinate-lyase (adding cysteine) (EC 2.5.1.49, 4.2.99.9), no gene assigned.
- H2O + L-Cysteine → NH3 + Pyruvate + H2S in the cytosol. L-Cysteine L-homocysteine-lyase (deaminating) (EC 4.1.99.1, 4.4.1.1, 4.4.1.8), no gene assigned.
- H2O + L-Cystine ⇌ NH3 + Pyruvate + Thiocysteine in the cytosol. L-Cystine Lysteine-lyase (deaminating) (EC 4.4.1.1, 4.4.1.8), no gene assigned.
- H2S + O-Acetyl-L-homoserine → Acetate + H+ + Homocysteine in the cytosol. O-Acetyl-L-homoserine acetate-lyase (adding methanethiol) (EC 2.5.1.49, 4.2.99.8, 4.2.99.10), no gene assigned.
- S-Adenosyl-L-methionine + Homocysteine → S-Adenosyl-homocysteine + L-Methionine + H+ in the cytosol. S-Adenosyl-L-methionine:L-homocysteine S-methyltransferase (EC 2.1.1.10), no gene assigned.
- H2O + S-Adenosyl-homocysteine ⇌ Adenine + S-Ribosylhomocysteine in the cytosol. S-Adenosyl-L-homocysteine homocysteinylribohydrolase (EC 3.2.2.9), no gene assigned.
- H2O + 5-Methylthioadenosine ⇌ Adenine + 5-Methylthio-D-ribose in the cytosol. Methylthioadenosine methylthioribohydrolase (EC 3.2.2.16, 3.2.2.9), no gene assigned.
- Phosphate + H+ + 5-Methylthioadenosine ⇌ Adenine + methylthioribose-1-phosphate in the cytosol. 5'-Methylthioadenosine:orthophosphate (EC 2.4.2.28), no gene assigned.
- methylthioribose-1-phosphate ⇌ methylthioribulose-1-phosphate in the cytosol. 5-Methylthio-5-deoxy-D-ribose-1-phosphate ketol-isomerase (EC 5.3.1.23), no gene assigned.
- methylthioribulose-1-phosphate → H2O + 2,3-diketo5-methylthio-1-phosphopentane in the cytosol. S-Methyl-5-thio-D-ribulose-1-phosphate hydro-lyase (EC 4.2.1.109), no gene assigned.
- H2O + ATP + L-Methionine ⇌ Phosphate + PPi + S-Adenosyl-L-methionine in the cytosol. ATP:L-methione S-adenosyltransferase (EC 2.5.1.6), no gene assigned.
- S-Adenosyl-L-methionine + H+ → CO2 + S-Adenosylmethioninamine in the cytosol. S-Adenosyl-L-methionine carboxy-lyase (EC 4.1.1.50), no gene assigned.
- Putrescine + S-Adenosylmethioninamine → H+ + 5-Methylthioadenosine + Spermidine in the cytosol. S-Adenosylmethioninamine:putrescine 3-aminopropyltransferase (EC 2.5.1.16), no gene assigned.
- Spermidine + S-Adenosylmethioninamine → H+ + 5-Methylthioadenosine + Spermine in the cytosol. S-Adenosylmethioninamine:putrescine 3-aminopropyltransferase (EC 2.5.1.16, 2.5.1.22), no gene assigned.
- L-Glutamate + 4-methylthio 2-oxobutyrate ⇌ 2-Oxoglutarate + L-Methionine in the cytosol. 2-keto-4-methylthiobutyrate transamination (EC 2.6.1.5, 2.6.1.57), no gene assigned.
- 2-Oxoglutarate + L-Cysteine ⇌ L-Glutamate + Mercaptopyruvate in the cytosol. L-Cysteine:2-oxoglutarate aminotransferase (EC 2.6.1.3, 2.6.1.1), no gene assigned.
- 2-Oxoglutarate + L-Cysteate ⇌ L-Glutamate + 3-Sulfopyruvate in the cytosol. L-Cysteate:2-oxoglutarate aminotransferase (EC 2.6.1.1), no gene assigned.
- L-Glutamate + 3-Sulfinopyruvate → 2-Oxoglutarate + 3-Sulfinoalanine in the cytosol. 3-Sulfino-L-alanine:2-oxoglutarate aminotransferase (EC 2.6.1.1), no gene assigned.
- 5-Methyltetrahydrofolate + Homocysteine → L-Methionine + Tetrahydrofolate in the cytosol. 5-Methyltetrahydrofolate:L-homocysteine S-methyltransferase (EC 2.1.1.13, 2.1.1.14), no gene assigned.
- O2 + L-Cysteine → H+ + 3-Sulfinoalanine in the cytosol. L-Cysteine:oxygen oxidoreductase (EC 1.13.11.20), no gene assigned.
- L-Serine ⇌ H2O + Dehydroalanine in the cytosol. L-Serine hydro-lyase (deaminating) (EC 4.3.1.17), no gene assigned.
- Acetyl-CoA + L-Homoserine → CoA + O-Acetyl-L-homoserine in the cytosol. Acetyl-CoA:L-homoserine O-acetyltransferase (EC 2.3.1.31), no gene assigned.
- H2S2O3 + O-Acetyl-L-homoserine + trdrd → Acetate + Sulfite + Homocysteine + trdox in the cytosol. O-Acetyl-L-homoserine acetate-lyase (adding methanethiol) (EC 2.5.1.49), no gene assigned.
- Succinyl-CoA + L-Homoserine → CoA + O-Succinyl-L-homoserine in the cytosol. Succinyl-CoA:L-homoserine O-succinyltransferase (EC 2.3.1.46), no gene assigned.
- H2O + L-Cysteate → NH3 + Pyruvate + Sulfite in the cytosol. L-cysteate bisulfite-lyase (deaminating) (EC 4.4.1.25), no gene assigned.